Path2Models BMID000000141817: Selenocompound metabolism
Organism: Orientia tsutsugamushi (strain Ikeda)
3 reactions and 3 genes.
The model assigns no subsystems; reactions are grouped by the KEGG pathway of their KEGG reaction, so a group may be only a fragment of its pathway. Arrows are two-way because the pipeline did not curate directions.

1. Hydrogen selenide:NADP+ oxidoreductase, EC 1.8.1.2, 1.8.1.9
   2 H(+) + 3 H2O + 3 NADP(+) + hydrogen selenide <=> 5 H(+) + selenous acid + 3 NADPH  (intracellular)
   Genes: OTT_1322 or OTT_1543
   KEGG R03596

2. Selenomethionine:tRNAMet ligase (AMP-forming), EC 6.1.1.10
   diphosphate(3-) + AMP + Sem-tRNA(Met) <=> L-selenomethionine + ATP + tRNA(Met)  (intracellular)
   Genes: OTT_0767
   KEGG R04773

3. methaneselenol:NADP+ oxidoreductase, EC 1.8.1.9
   2 H2O + 2 NADP(+) + methylselenol <=> 2 H(+) + Methylselenic acid + 2 NADPH  (intracellular)
   Genes: OTT_1322 or OTT_1543
   KEGG R09372